Path2Models BMID000000141578: Aflatoxin biosynthesis
Organism: Anaeromyxobacter dehalogenans (strain 2CP-C)
1 reaction and 4 genes.
The model assigns no subsystems; reactions are grouped by the KEGG pathway of their KEGG reaction, so a group may be only a fragment of its pathway. Arrows are two-way because the pipeline did not curate directions.

1. Acetyl-CoA:carbon-dioxide ligase (ADP-forming) (MNXR358_i), EC 6.4.1.2
   H(+) + malonyl-CoA(5-) + ADP + phosphate ⇌ acetyl-CoA(4-) + ATP + bicarbonate  (intracellular)
   Genes: Adeh_0649 or Adeh_0650 or Adeh_1257 or Adeh_1513

Genes: Adeh_0649, Adeh_0650, Adeh_1257, Adeh_1513